Lactobacillus plantarum strain C410L1 (Tjmoutinho/Lactobacillus), a genome-scale metabolic model of Lactiplantibacillus plantarum: subsystems with one or two reactions
The model file names no subsystems; reactions are grouped by the subsystem or pathway that their identifiers have in BiGG, VMH, KEGG or MetaCyc, so a group may be only a fragment of its pathway.

Biosynthesis of siderophore group nonribosomal peptides
1. Isochorismate pyruvate-hydrolase, EC 3.3.2.1
   H2O + Isochorismate → Pyruvate + 2,3-Dihydroxy-2,3-dihydrobenzoate  (cytosol)
   Genes: 1590_._310_._peg_._1090

Limonene and pinene degradation
1. trans-2-Methyl-5-isopropylhexa-2,5-dienal dehydrogenase, EC 1.2.1.-
   H2O + NAD + trans-2-Methyl-5-isopropylhexa-2,5-dienal ⇌ NADH + 2 H+ + trans-2-Methyl-5-isopropylhexa-2,5-dienoic acid  (cytosol)
   Genes: 1590_._310_._peg_._297
2. cis-2-Methyl-5-isopropylhexa-2,5-dienal dehydrogenase, EC 1.2.1.-
   H2O + NAD + cis-2-Methyl-5-isopropylhexa-2,5-dienal ⇌ NADH + 2 H+ + cis-2-Methyl-5-isopropylhexa-2,5-dienoic acid  (cytosol)
   Genes: 1590_._310_._peg_._297

S-adenosyl-L-methionine cycle I
1. S-ribosylhomocysteine lyase, EC 4.4.1.21
   S-Ribosylhomocysteine → Homocysteine + 4-5-dihydroxy-2-3-pentanedione  (cytosol)
   Genes: 1590_._310_._peg_._1890

superpathway of purines degradation in plants
1. Guanosine aminohydrolase, EC 3.5.4.15
   H2O + H+ + Guanosine ⇌ NH3 + Xanthosine  (cytosol)
   Genes: 1590_._310_._peg_._312

homospermidine biosynthesis
1. Spermidine:putrescine 4-aminobutyltransferase (propane-1,3-diamine-forming), EC 2.5.1.44, 2.5.1.45
   Putrescine + Spermidine ⇌ 1,3-Propanediamine + Homospermidine  (cytosol)
   Genes: 1590_._310_._peg_._252

(aminomethyl)phosphonate degradation
1. diphosphate phosphohydrolase, EC 3.6.1.1
   H2O + PPi → 2 Phosphate + H+  (cytosol)
   Genes: 1590_._310_._peg_._935

Tropane, piperidine and pyridine alkaloid biosynthesis
1. Putrescine:putrescine 4-aminobutyltransferase (ammonia-forming), EC 2.5.1.44
   2 Putrescine ⇌ NH3 + Homospermidine  (cytosol)
   Genes: 1590_._310_._peg_._252

Inositol phosphate metabolism
1. 1D-myo-Inositol 1-phosphate phosphohydrolase, EC 3.1.3.25
   H2O + Inositol 1-phosphate → Phosphate + L-Inositol  (cytosol)
   Genes: 1590_._310_._peg_._661
2. 1D-myo-Inositol 4-phosphate phosphohydrolase, EC 3.1.3.25
   H2O + Inositol 4-phosphate → Phosphate + L-Inositol  (cytosol)
   Genes: 1590_._310_._peg_._661

pyruvate fermentation to opines
1. N-(D-1-carboxyethyl)-beta-alanine:NAD+ oxidoreductase (beta-alanine-forming), EC 1.5.1.26
   H2O + NAD + beta-Alanopine ⇌ NADH + Pyruvate + H+ + beta-Alanine  (cytosol)
   Genes: 1590_._310_._peg_._909

L-proline biosynthesis II (from arginine)
1. L-Citrulline N5-carbamoyldihydrolase, EC 3.5.1.20
   H2O + 2 H+ + Citrulline ⇌ CO2 + NH3 + Ornithine  (cytosol)
   Genes: 1590_._310_._peg_._2556 or 1590_._310_._peg_._2685 or 1590_._310_._peg_._296

poly(ribitol phosphate) wall teichoic acid biosynthesis I (B. subtilis)
1. UDP-N-acetyl-D-mannosamine:N-acetyl-beta-D-glucosaminyldiphosphoundecaprenol beta-1,4-N-acetylmannosaminyltransferase, EC 2.4.1.187
   UDP-N-acetyl-D-mannosamine + Undecaprenyl diphospho N-acetyl-glucosamine ⇌ UDP + N-Acetyl-beta-D-mannosaminyl-1,4-N-acetyl-D- glucosaminyldiphosphoundecaprenol  (cytosol)
   Genes: 1590_._310_._peg_._2017

Sphingolipid metabolism
1. Sphingomyelin cholinephosphohydrolase, EC 3.1.4.12
   H2O + Sphingomyelin ⇌ H+ + Ceramide + Phosphocholine  (cytosol)
   Genes: 1590_._310_._peg_._2669
2. CDPcholine:sphingosine cholinephosphotransferase, EC 2.7.8.10
   CDPcholine + Sphingoid ⇌ CMP + H+ + Sphingosyl-phosphocholine  (cytosol)
   Genes: 1590_._310_._peg_._947

fructan biosynthesis
1. sucrose:sucrose 1'-beta-D-fructosyltransferase, EC 2.4.1.99
   2 Sucrose ⇌ D-Glucose + 1F-beta-D-Fructosylsucrose  (cytosol)
   Genes: 1590_._310_._peg_._140 or 1590_._310_._peg_._2016

glycerol degradation I
1. glycerol transport in/out via diffusion reversible
   Glycerol [cytosol] ⇌ Glycerol [extracellular]
   Genes: 1590_._310_._peg_._1488 or 1590_._310_._peg_._2147 or 1590_._310_._peg_._2328 or 1590_._310_._peg_._2383 or 1590_._310_._peg_._2638

citrate lyase activation
1. ATP:3'-dephospho-CoA 5-triphosphoribosyltransferase, EC 2.4.2.52, 2.7.8.25
   ATP + Dephospho-CoA ⇌ Adenine + 2'-(5''-triphosphoribosyl)-3'-dephospho-CoA  (cytosol)
   Genes: 1590_._310_._peg_._463

Clavulanic acid biosynthesis
1. rxn03762, EC 2.5.1.66
   L-Arginine + Glyceraldehyde3-phosphate ⇌ Phosphate + H+ + L-N2-(2-Carboxyethyl)arginine  (cytosol)
   Genes: 1590_._310_._peg_._2071 or 1590_._310_._peg_._475

Synthesis and degradation of ketone bodies
1. acetyl-CoA:acetoacetyl-CoA C-acetyltransferase (thioester-hydrolysing, carboxymethyl-forming), EC 2.3.3.10, 4.1.3.5
   H2O + Acetyl-CoA + Acetoacetyl-CoA → CoA + H+ + HMG-CoA  (cytosol)
   Genes: 1590_._310_._peg_._734

Arachidonic acid metabolism
1. Glutathione: 15-HPETE oxidoreductase, EC 1.11.1.9
   2 GSH + 15(S)-HPETE ⇌ H2O + Oxidized glutathione + 15(S)-HETE  (cytosol)
   Genes: 1590_._310_._peg_._2279
2. Glutathione: 5-HPETE oxidoreductase, EC 1.11.1.9
   2 GSH + 5(S)-HPETE ⇌ H2O + Oxidized glutathione + 5-HETE  (cytosol)
   Genes: 1590_._310_._peg_._2279

Ether lipid metabolism
1. rxn07261, EC 2.7.8.1
   CMP + 2 H+ + Plasmenylethanolamine ⇌ CDPethanolamine + 1-Alkenyl-2-acylglycerol  (cytosol)
   Genes: 1590_._310_._peg_._620
2. CDPethanolamine:1-alkyl-2-acylglycerol ethanolaminephosphotransferase, EC 2.7.8.1
   CDPethanolamine + 1-Alkyl-2-acylglycerol ⇌ CMP + 2 H+ + 1-Alkyl-2-acylglycerophosphoethanolamine  (cytosol)
   Genes: 1590_._310_._peg_._620

Lipoic acid metabolism
1. ATP:lipoate adenylyltransferase, EC 2.7.7.63
   ATP + Lipoate ⇌ PPi + Lipoyl-AMP  (cytosol)
   Genes: 1590_._310_._peg_._174 or 1590_._310_._peg_._245

succinoglycan biosynthesis
1. UDP galactose:undecaprenyl-phosphate galactose phosphotransferase, EC 2.7.8.6
   UDP-galactose + Undecaprenylphosphate ⇌ UMP + alpha-D-Galactosyl-diphosphoundecaprenol  (cytosol)
   Genes: 1590_._310_._peg_._1481 or 1590_._310_._peg_._3126 or 1590_._310_._peg_._702

Polycyclic aromatic hydrocarbon degradation
1. rxn03921, EC 1.2.1.-
   H2O + NAD + 1-Hydroxy-2-naphthaldehyde ⇌ NADH + 2 H+ + 1-Hydroxy-2-naphthoate  (cytosol)
   Genes: 1590_._310_._peg_._297
2. 2-formylbenzoate:NAD+ oxidoreductase, EC 1.2.1.78
   H2O + NAD + o-Formylbenzoic acid ⇌ NADH + 2 H+ + Phthalate  (cytosol)
   Genes: 1590_._310_._peg_._297

Chloroalkane and chloroalkene degradation
1. trans-3-Chloro-2-propene-1-ol:NAD+ oxidoreductase, EC 1.1.1.1
   NAD + trans-3-Chloro-2-propene-1-ol ⇌ NADH + H+ + 3-Chloroallyl aldehyde  (cytosol)
   Genes: 1590_._310_._peg_._1085 or 1590_._310_._peg_._2185 or 1590_._310_._peg_._2500 or 1590_._310_._peg_._2971 or 1590_._310_._peg_._55
2. cis-3-Chloro-2-propene-1-ol:NAD+ oxidoreductase, EC 1.1.1.1
   NAD + cis-3-Chloro-2-propene-1-ol ⇌ NADH + H+ + cis-3-Chloroallyl aldehyde  (cytosol)
   Genes: 1590_._310_._peg_._1085 or 1590_._310_._peg_._2185 or 1590_._310_._peg_._2500 or 1590_._310_._peg_._2971 or 1590_._310_._peg_._55

Flavone and flavonol biosynthesis
1. S-Adenosyl-L-methionine:5,7,4'-trihydroxyflavone 4'-O-methyltransferase, EC 2.1.1.75
   S-Adenosyl-L-methionine + Apigenin ⇌ S-Adenosyl-homocysteine + H+ + Acacetin  (cytosol)
   Genes: 1590_._310_._peg_._1057 or 1590_._310_._peg_._2847

Butanoate metabolism
1. (R)-Acetoin racemase, EC 5.1.2.4
   ACTN ⇌ (S)-Acetoin  (cytosol)
   Genes: 1590_._310_._peg_._1122

rubber biosynthesis
1. Farnesyl diphosphate:Isopentenyl diphosphate farnesyl cistransferase, EC 2.5.1.-
   Isopentenyldiphosphate + Farnesyldiphosphate → PPi + H+ + trans,trans,cis-Geranylgeranyl diphosphate  (cytosol)
   Genes: 1590_._310_._peg_._748

Nitrogen metabolism
1. nitrite:NADP+ oxidoreductase, EC 1.7.1.2, 1.7.1.3
   H2O + NADP + Nitrite ⇌ NADPH + H+ + Nitrate  (cytosol)
   Genes: 1590_._310_._peg_._2760

sophoraflavanone G biosynthesis
1. dimethylallyl-diphosphate:leachianone-G 2''-dimethylallyltransferase, EC 2.5.1.71
   DMAPP + Leachianone G ⇌ PPi + H+ + Sophoraflavanone G  (cytosol)
   Genes: 1590_._310_._peg_._1161

galactitol degradation
1. galactitol-1-phosphate:NAD+ oxidoreductase, EC 1.1.1.251
   NAD + Galactitol 1-phosphate ⇌ NADH + L-Tagatose 6-phosphate  (cytosol)
   Genes: 1590_._310_._peg_._2547

glycerol degradation V
1. Phosphoenolpyruvate:glycerone phosphotransferase, EC 2.7.1.121
   Phosphoenolpyruvate + Glycerone ⇌ Pyruvate + Glycerone-phosphate  (cytosol)
   Genes: 1590_._310_._peg_._2329 or 1590_._310_._peg_._2329 or 1590_._310_._peg_._2330 or (1590_._310_._peg_._2331 or 1590_._310_._peg_._2332)

Fatty Acid Degradation
1. primary_alcohol:NAD+ oxidoreductase, EC 1.1.1.1, 1.1.1.71
   NAD + 1-Alcohol ⇌ NADH + H+ + RCHO  (cytosol)
   Genes: 1590_._310_._peg_._1085 or 1590_._310_._peg_._2185 or 1590_._310_._peg_._2500 or 1590_._310_._peg_._2971 or 1590_._310_._peg_._55
2. Acetyl-CoA:acetyl-CoA C-acetyltransferase, EC 2.3.1.9
   2 Acetyl-CoA → CoA + Acetoacetyl-CoA  (cytosol)

heterolactic fermentation
1. rxn11040, EC 1.1.1.343, 1.1.1.44
   NAD + 6-Phospho-D-gluconate ⇌ NADH + CO2 + D-Ribulose5-phosphate  (cytosol)
   Genes: 1590_._310_._peg_._1193 or 1590_._310_._peg_._1464

ATP biosynthesis
1. F(1)-ATPase, EC 3.6.3.14, 7.1.2.2
   ADP [cytosol] + Phosphate [cytosol] + 4 H+ [extracellular] ⇌ H2O [cytosol] + ATP [cytosol] + 3 H+ [cytosol]
   Genes: 1590_._310_._peg_._471 and 1590_._310_._peg_._472 and 1590_._310_._peg_._473 and 1590_._310_._peg_._474

D-Alanine metabolism
1. alanine racemase, EC 5.1.1.1
   L-Alanine ⇌ D-Alanine  (cytosol)
   Genes: 1590_._310_._peg_._2059 or 1590_._310_._peg_._1209
2. D-AlanineD-Alanine ligase (ADP-forming), EC 6.3.2.4
   ATP + 2 D-Alanine → ADP + Phosphate + H+ + Ala-Ala  (cytosol)

Citrate cycle (TCA cycle)
1. (S)-malate hydro-lyase (fumarate-forming), EC 4.2.1.2
   L-Malate ⇌ H2O + Fumarate  (cytosol)
   Genes: 1590_._310_._peg_._1550 or 1590_._310_._peg_._1551 or 1590_._310_._peg_._1552 or 1590_._310_._peg_._1586

Lipopolysaccharide biosynthesis
1. CTP:3-deoxy-D-manno-octulosonate cytidylyltransferase, EC 2.7.7.38
   CTP + KDO → PPi + H+ + CMP-KDO  (cytosol)
   Genes: 1590_._310_._peg_._749

superpathway of methylglyoxal degradation
1. D-lactate dehydrogenase, EC 1.1.-.-, 1.1.2.4, 1.1.5.-
   D-Lactate + Ubiquinone-8 → Pyruvate + Ubiquinol-8  (cytosol)
   Genes: 1590_._310_._peg_._1800 or 1590_._310_._peg_._742

aerobic respiration I (cytochrome c)
1. dihydronicotinamide adenine dinucleotide-coenzyme Q reductase, EC 1.6.5.2, 1.6.5.3, 1.6.5.9
   NADH + H+ + Ubiquinone-8 → NAD + Ubiquinol-8  (cytosol)
   Genes: 1590_._310_._peg_._2199

dibenzothiophene desulfurization
1. 2'-hydroxybiphenyl-2-sulfinate sulfohydrolase, EC 3.13.1.3
   H2O + 2'-Hydroxybiphenyl-2-sulfinate ⇌ Sulfite + 2-Biphenylol  (cytosol)
   Genes: 1590_._310_._peg_._2306 or 1590_._310_._peg_._2309 or 1590_._310_._peg_._2325

Carotenoid biosynthesis
1. violaxanthin-neoxanthin isomerase (epoxide-opening), EC 5.3.99.9
   Violaxanthin ⇌ Neoxanthin  (cytosol)
   Genes: 1590_._310_._peg_._1991 or 1590_._310_._peg_._2851
2. violaxanthin-neoxanthin isomerase (epoxide-opening), EC 5.3.99.9
   9'-cis-Neoxanthin ⇌ 9-cis-Violaxanthin  (cytosol)
   Genes: 1590_._310_._peg_._1991 or 1590_._310_._peg_._2851

Cyanoamino acid metabolism
1. (Z)-phenylacetaldehyde-oxime hydro-lyase, EC 4.99.1.7
   (Z)-Phenylacetaldehyde oxime ⇌ H2O + Benzyl cyanide  (cytosol)
   Genes: 1590_._310_._peg_._2059

ophiobolin F biosynthesis
1. geranylgeranyl-diphosphate:isopentenyl-diphosphate transtransferase, EC 2.5.1.81
   Isopentenyldiphosphate + Geranylgeranyl diphosphate → PPi + H+ + pendp  (cytosol)
   Genes: (1590_._310_._peg_._1525 or 1590_._310_._peg_._1629) or 1590_._310_._peg_._1628

Metabolism of xenobiotics by cytochrome P450
1. Trichloroethanol:NAD+ oxidoreductase, EC 1.1.1.1
   NADH + H+ + Chloral hydrate ⇌ H2O + NAD + Trichloroethanol  (cytosol)
   Genes: 1590_._310_._peg_._1085 or 1590_._310_._peg_._2185 or 1590_._310_._peg_._2500 or 1590_._310_._peg_._2971 or 1590_._310_._peg_._55

Ascorbate and aldarate metabolism
1. rxn07493, EC 2.7.7.-, 2.7.7.69
   Phosphate + H+ + GDP-L-galactose ⇌ GDP + L-Galactose 1-phosphate  (cytosol)
   Genes: 1590_._310_._peg_._905

Glycosphingolipid biosynthesis - ganglio series
1. CMP-N-acetylneuraminate:alpha-N-acetylneuraminyl-2,3-beta-D-galactoside alpha-2,8-N-acetylneuraminyltransferase, EC 2.4.99.8
   CMP-N-acetylneuraminate + GM3 ⇌ CMP + H+ + GD3  (cytosol)
   Genes: 1590_._310_._peg_._1140

Benzoate degradation
1. 4-Carboxymuconolactone carboxy-lyase, EC 4.1.1.44
   H+ + 4-Carboxymuconolactone → CO2 + 3-oxoadipate-enol-lactone  (cytosol)
   Genes: 1590_._310_._peg_._2897 or 1590_._310_._peg_._73
2. 4-hydroxybenzoate,NADH:oxygen oxidoreductase (1-hydroxylating, decarboxylating), EC 1.14.13.64
   H2O + NAD + CO2 + Quinol → NADH + O2 + 2 H+ + 4-Hydroxybenzoate  (cytosol)

L-methionine salvage from L-homocysteine
1. S-methylmethionine homocysteine transmethylase, EC 2.1.1.10
   Homocysteine + S-Methyl-L-methionine ⇌ 2 L-Methionine + H+  (cytosol)
   Genes: 1590_._310_._peg_._1427

Zeatin biosynthesis
1. 2-Isopentenyl-diphosphate:ATP delta2-isopentenyltransferase, EC 2.5.1.-, 2.5.1.112
   ATP + DMAPP ⇌ PPi + H+ + Isopentenyl-ATP  (cytosol)
   Genes: 1590_._310_._peg_._2741
2. 2-Isopentenyl-diphosphate:ADP delta2-isopentenyltransferase, EC 2.5.1.-, 2.5.1.112
   ADP + DMAPP ⇌ PPi + H+ + Isopentenyl-ADP  (cytosol)
   Genes: 1590_._310_._peg_._2741

L-lysine biosynthesis V
1. rxn04658, EC 1.2.1.-
   NADPH + H+ + N2-Acetyl-L-aminoadipyl-delta-phosphate → NADP + Phosphate + N2-Acetyl-L-aminoadipate semialdehyde  (cytosol)
   Genes: 1590_._310_._peg_._297

Sesquiterpenoid and triterpenoid biosynthesis
1. (2E,6E)-farnesyl-diphosphate lyase [(3E,6E)-alpha-farnesene-forming], EC 4.2.3.46
   Farnesyldiphosphate ⇌ PPi + H+ + alpha-Farnesene  (cytosol)
   Genes: 1590_._310_._peg_._762

Drug metabolism - other enzymes
1. 5-fluorouridine monophosphate:diphosphate phospho-alpha-D-ribosyl-transferase, EC 2.4.2.10
   PRPP + 5-FU ⇌ PPi + 5-Fluorouridine monophosphate  (cytosol)
   Genes: 1590_._310_._peg_._184
2. 5'-deoxy-5-fluorocytidine aminohydrolase, EC 3.5.4.5
   H2O + H+ + 5'-Deoxy-5-fluorocytidine ⇌ NH3 + Doxifluridine  (cytosol)
   Genes: 1590_._310_._peg_._1143

Styrene degradation
1. AMID5, EC 3.5.1.4
   H2O + Acrylamide → NH3 + Acrylate  (cytosol)
   Genes: 1590_._310_._peg_._2124

C5-Branched dibasic acid metabolism
1. methyloxaloacetate carboxy-lyase (2-oxobutanoate-forming), EC 4.1.1.3
   CO2 + 2-Oxobutyrate ⇌ H+ + Methyloxaloacetate  (cytosol)
   Genes: 1590_._310_._peg_._1022

Tyrosine metabolism
1. 4-Hydroxyphenylpyruvate:oxygen oxidoreductase (decarboxylating), EC 1.2.3.13
   O2 + 2 p-hydroxyphenylpyruvate ⇌ 2 CO2 + 2 4-Hydroxyphenylacetate  (cytosol)
   Genes: 1590_._310_._peg_._1820 or 1590_._310_._peg_._1822 or 1590_._310_._peg_._2514 or 1590_._310_._peg_._2516 or 1590_._310_._peg_._257
2. 3,4-Dihydroxyphenylethyleneglycol:NAD+ oxidoreductase, EC 1.1.1.1
   NAD + 3,4-Dihydroxyphenylethyleneglycol ⇌ NADH + H+ + 3,4-Dihydroxymandelaldehyde  (cytosol)
   Genes: 1590_._310_._peg_._1085 or 1590_._310_._peg_._2185 or 1590_._310_._peg_._2500 or 1590_._310_._peg_._2971 or 1590_._310_._peg_._55

sedoheptulose bisphosphate bypass
1. ATP:Sedoheptulose 7-phosphate 1-phosphotransferase, EC 2.7.1.11
   ATP + Sedoheptulose7-phosphate ⇌ ADP + H+ + Sedoheptulose 1,7-bisphosphate  (cytosol)
   Genes: 1590_._310_._peg_._883 or (1590_._310_._peg_._1404 or 1590_._310_._peg_._1669)

pentose phosphate pathway (oxidative branch) I
1. D-glucose-6-phosphate:NADP+ 1-oxidoreductase, EC 1.1.1.363, 1.1.1.49
   NADP + D-glucose-6-phosphate ⇌ NADPH + H+ + 6-phospho-D-glucono-1-5-lactone  (cytosol)
   Genes: 1590_._310_._peg_._218

superpathway of pentose and pentitol degradation
1. D-Arabinonate hydro-lyase, EC 4.2.1.5
   D-Arabinonate ⇌ H2O + 2-Dehydro-3-deoxy-D-xylonate  (cytosol)
   Genes: 1590_._310_._peg_._2353

enterobacterial common antigen biosynthesis
1. UDP-N-acetyl-D-glucosamine:undecaprenyl-phosphate N-acetyl-D-glucosamine phosphotransferase, EC 2.7.8.33
   UDP-N-acetylglucosamine + Undecaprenylphosphate → UMP + Undecaprenyl diphospho N-acetyl-glucosamine  (cytosol)

superpathway of ergosterol biosynthesis I
1. Squalene synthase, EC 2.5.1.21
   NADP + 2 PPi + H+ + Supraene → NADPH + 2 Farnesyldiphosphate  (cytosol)

L-leucine degradation I
1. 4-methyl-2-oxopentanoate:NAD+ oxidoreductase (CoA-mehtylpropanoylating), EC 1.2.1.25
   NAD + CoA + 4MOP → NADH + CO2 + Isovaleryl-CoA  (cytosol)

L-isoleucine degradation I
1. (S)-3-methyl-2-oxopentanoate:NAD+ 2-oxidoreductase (CoA-methylbutanoylating), EC 1.2.1.-, 1.2.1.25
   NAD + CoA + 3MOP → NADH + CO2 + 2-Methylbutyryl-CoA  (cytosol)